One subsystem of AGORA2 Streptococcus agalactiae LMG 14609, a genome-scale metabolic model of Streptococcus agalactiae LMG 14609, version 2.01: 4 reactions and 3 genes.

- Dimethylallyl diphosphate + Isopentenyl diphosphate → Geranyl diphosphate + Diphosphate in the cytosol. Dimethylallyltranstransferase (EC 2.5.1.1), encoded by unknown genes and SAG0135_RS22280 and unknown gene.
- Geranyl diphosphate + Isopentenyl diphosphate → Farnesyl diphosphate + Diphosphate in the cytosol. Geranyltranstransferase (EC 2.5.1.10), encoded by unknown genes and SAG0135_RS22280) or SAG0135_RS22280.
- Farnesyl diphosphate + Isopentenyl diphosphate → 2-trans,6-trans,10-trans-geranylgeranyl diphosphate(3-) + Diphosphate in the cytosol. Farnesyltranstransferase (EC 2.5.1.29), encoded by SAG0135_RS14305.
- Farnesyl diphosphate + Isopentenyl diphosphate → Diphosphate + trans,trans,cis-Geranylgeranyl diphosphate in the cytosol. Farnesyltranstransferase (Trans, Trans, Cis-Geranylgeranyl Diphosphate-Generating) (EC 2.5.1.-), encoded by SAG0135_RS15720.

Genes: SAG0135_RS22280, SAG0135_RS14305, SAG0135_RS15720

Subsystem: Cholesterol metabolism